One subsystem of Model Exported from COBRA Toolbox (emilpaulitz/PCM), a genome-scale metabolic model of Arabidopsis thaliana: 4 reactions and 6 genes.

1. (S)-4-Amino-5-oxopentanoate 4,5-aminomutase, EC 5.4.3.8
   S-4-Amino-5-oxopentanoate → 5-Aminolevulinate  (chloroplast)
   Genes: KIW84_050033

2. porphobilinogen synthase, EC 4.2.1.24
   2 5-Aminolevulinate → 2 H2O, water + H+, proton + Porphobilinogen  (chloroplast)
   Genes: KIW84_052610 or lcl_JAMSHJ010000005.1_prot_KAI5405923.1_3716

3. uroporphyrinogen I synthetase d0, EC 2.5.1.61
   H2O, water + 4 Porphobilinogen → 4 Ammonia + Hydroxymethylbilane  (chloroplast)
   Genes: KIW84_073897 or lcl_JAMSHJ010000007.1_prot_KAI5387979.1_5575

4. URO-synthase_d0, EC 4.2.1.75
   Hydroxymethylbilane ⇌ H2O, water + Uroporphyrinogen_III  (chloroplast)
   Genes: KIW84_051512

Subsystem: MetaCyc:tetrapyrrole biosynthesis I (from glutamate)